LUCA_anabolism (jnsturgis/LUCA_model): Lysine biosynthesis
Organism: an organism or community that the file does not name
29 reactions.
The model file names no subsystems; reactions are grouped by the subsystem or pathway that their identifiers have in BiGG, VMH, KEGG or MetaCyc, so a group may be only a fragment of its pathway.

reaction | equation | compartment | EC | gene rule | PMID
KEGG R10147 | L-Aspartate 4-semialdehyde + Pyruvate → (2S,4S)-4-Hydroxy-2,3,4,5-tetrahydrodipicolinate + H2O | compartment i | 4.3.3.7 | - | -
KEGG R04198 | (2S,4S)-4-Hydroxy-2,3,4,5-tetrahydrodipicolinate + NADH + H+ → 2,3,4,5-Tetrahydrodipicolinate + NAD+ + H2O | compartment i | 1.17.1.8 | - | -
KEGG R04364 | 2,3,4,5-Tetrahydrodipicolinate + Acetyl-CoA + H2O ⇌ N-Acetyl-L-2-amino-6-oxopimelate + CoA | compartment i | 2.3.1.89 | - | -
KEGG R04467 | N-Acetyl-L-2-amino-6-oxopimelate + L-Glutamate ⇌ N6-Acetyl-LL-2,6-diaminoheptanedioate + 2-Oxoglutarate | compartment i | 2.6.1.- | - | -
KEGG R00271 | Acetyl-CoA + H2O + 2-Oxoglutarate → (R)-2-Hydroxybutane-1,2,4-tricarboxylate + CoA | compartment i | 2.3.3.14 | - | -
KEGG R03444 | (R)-2-Hydroxybutane-1,2,4-tricarboxylate ⇌ (Z)-But-1-ene-1,2,4-tricarboxylate + H2O | compartment i | 4.2.1.114 | - | -
KEGG R04371 | (Z)-But-1-ene-1,2,4-tricarboxylate + H2O ⇌ Homoisocitrate | compartment i | 4.2.1.36 | - | -
KEGG R01934 | Homoisocitrate + NAD+ ⇌ 2-Oxoadipate + CO2 + NADH + H+ | compartment i | 1.1.1.87 | - | -
KEGG R01939 | 2-Oxoadipate + L-Glutamate ⇌ L-2-Aminoadipate + 2-Oxoglutarate | compartment i | 2.6.1.39 | - | -
KEGG R00715 | N6-(L-1,3-Dicarboxypropyl)-L-lysine + NAD+ + H2O ⇌ L-Lysine + 2-Oxoglutarate + NADH + H+ | compartment i | 1.5.1.7 | - | -
KEGG R04475 | N-Succinyl-2-L-amino-6-oxoheptanedioate + L-Glutamate ⇌ N-Succinyl-LL-2,6-diaminoheptanedioate + 2-Oxoglutarate | compartment i | 2.6.1.17 | - | -
KEGG R07613 | 2,3,4,5-Tetrahydrodipicolinate + L-Glutamate + H2O ⇌ LL-2,6-Diaminoheptanedioate + 2-Oxoglutarate | compartment i | 2.6.1.83 | - | -
KEGG R09778 | LysW-gamma-L-alpha-aminoadipate 6-semialdehyde + L-Glutamate ⇌ LysW-gamma-L-lysine + 2-Oxoglutarate | compartment i | 2.6.1.- | - | -
KEGG R09779 | LysW-gamma-L-lysine + H2O ⇌ L-Lysine + alpha-Aminoadipate carrier protein LysW | compartment i | - | - | -
KEGG R09775 | L-2-Aminoadipate + alpha-Aminoadipate carrier protein LysW + ATP ⇌ LysW-gamma-L-alpha-aminoadipate + ADP + Orthophosphate | compartment i | 6.3.2.43 | - | -
KEGG R09776 | LysW-gamma-L-alpha-aminoadipate + ATP ⇌ LysW-gamma-L-alpha-aminoadipyl 6-phosphate + ADP | compartment i | 2.7.2.- | - | -
KEGG R09777 | LysW-gamma-L-alpha-aminoadipyl 6-phosphate + NADPH + H+ ⇌ LysW-gamma-L-alpha-aminoadipate 6-semialdehyde + NADP+ + Orthophosphate | compartment i | 1.2.1.- | - | -
KEGG R02734 | N-Succinyl-LL-2,6-diaminoheptanedioate + H2O ⇌ Succinate + LL-2,6-Diaminoheptanedioate | compartment i | 3.5.1.18 | - | -
KEGG R02735 | LL-2,6-Diaminoheptanedioate ⇌ meso-2,6-Diaminoheptanedioate | compartment i | 5.1.1.7 | - | -
KEGG R00451 | meso-2,6-Diaminoheptanedioate → L-Lysine + CO2 | compartment i | 4.1.1.20 | - | -
KEGG R02755 | L-2-Amino-6-oxoheptanedioate + Ammonia + NADPH + H+ ⇌ meso-2,6-Diaminoheptanedioate + NADP+ + H2O | compartment i | 1.4.1.16 | - | -
KEGG R03098 | L-2-Aminoadipate + ATP ⇌ L-2-Aminoadipate adenylate + Diphosphate | compartment i | 1.2.1.95 | - | -
KEGG R04863 | L-2-Aminoadipate adenylate + Holo-Lys2 ⇌ alpha-Aminoadipoyl-S-acyl enzyme + AMP | compartment i | 1.2.1.95 | - | -
KEGG R04390 | alpha-Aminoadipoyl-S-acyl enzyme + NADPH + H+ ⇌ L-2-Aminoadipate 6-semialdehyde + Holo-Lys2 + NADP+ | compartment i | 1.2.1.95 | - | -
KEGG R02315 | L-Glutamate + L-2-Aminoadipate 6-semialdehyde + NADPH + H+ → N6-(L-1,3-Dicarboxypropyl)-L-lysine + NADP+ + H2O | compartment i | 1.5.1.10 | - | -
KEGG R02733 | N6-Acetyl-LL-2,6-diaminoheptanedioate + H2O → Acetate + LL-2,6-Diaminoheptanedioate | compartment i | 3.5.1.47 | - | -
KEGG R04365 | Succinyl-CoA + 2,3,4,5-Tetrahydrodipicolinate + H2O ⇌ CoA + N-Succinyl-2-L-amino-6-oxoheptanedioate | compartment i | 2.3.1.117 | - | -
KEGG R04336 | 2,3,4,5-Tetrahydrodipicolinate + H2O ⇌ L-2-Amino-6-oxoheptanedioate | compartment i | - | - | -
KEGG R04199 | (2S,4S)-4-Hydroxy-2,3,4,5-tetrahydrodipicolinate + NADPH + H+ → 2,3,4,5-Tetrahydrodipicolinate + NADP+ + H2O | compartment i | 1.17.1.8 | - | -